Mycobacterium tuberculosis H37Rv (matthiaskoenig/cy3sbml): Exchange and demand reactions
Organism: Mycobacterium tuberculosis H37Rv
87 reactions.

Boundary reactions, extracellular space, leaves the system: L-Methionine; Methanol; Maltoheptaose; Maltose; L-Malate; L-Lysine; L-Leucine; Lactose; L-Lactate; L-Isoleucine; Indole 3 acetaldehyde; L-Histidine; Hexadecanoate (n-C16:0); Hydrogen sulfide; H2; Reduced glutathione; Glycerol 3-phosphate; Glycine betaine; Glycine; D-Galactose; Fumarate; Fe2+; Ethanolamine; Cytidine; L-Carnitine; Co2+; Coenzyme A; CO2; Choline; Bimane; ATP; L-Aspartate; L-Asparagine; L-Arginine; L-Arabinose; D Arabinose; L-Alanine; D-Alanine; Beta-Alanine; Acetyl-cystine-bimane; D-Xylose; L-Valine; L-Tyrosine; Tetradecanoate (n-C14:0); Thiosulfate; L-Tryptophan; Trehalose; L-Threonine; L-tartrate; Succinate; Shikimate; L-Serine; D-Serine; D-Ribose; Pyruvate; L-Proline; Phenol phthiocerol dimycocerosate (Mtb); Propionate (n-C3:0); L-Phenylalanine; Phenol palmitic acid; Phthiocerol dimycocerosate A (Mtb); Phenylacetic acid; Ornithine; Octadecanoate (n-C18:0); Nitric oxide; Nitrate; Nitrite; Magnesium.
Boundary reactions, extracellular space, both ways: Potassium; H+; H2O; Carbonic acid; Glycerol; L-Glutamate; D-Glucose; Fe3+; Cu2+; Chloride; Citrate; Calcium; Sulfate; Phosphate; O2; Ammonium; Sodium.
Boundary reactions, extracellular space, closed by default: Carbon monoxide.
Boundary reactions, cytosol, closed by default: ATP.